# beta-Alanine metabolism - Curtobacterium flaccumfaciens AGQB46
KEGG pathway cpoi00410
Organism: Curtobacterium flaccumfaciens AGQB46 (Prokaryotes > Bacteria > Actinomycetota > Curtobacterium)
Projected from a reference pathway through KEGG orthologs, so not all of it need apply to this organism.
Only part of this genome's gene assignments is listed here.
Class: Metabolism > Metabolism of other amino acids

Reactions:
* beta-Alanine <=> 3-Oxopropanoate. beta-Alanine + 2-Oxoglutarate <=> 3-Oxopropanoate + L-Glutamate (R00908, EC 2.6.1.19). Catalysed by 4-aminobutyrate aminotransferase / (S)-3-amino-2-methylpropionate transaminase / 5-aminovalerate transaminase: gabT (OE229_02855).
